One subsystem of KBase model GCF_000010625.1, a genome-scale metabolic model of Microcystis aeruginosa NIES-843: 31 reactions and 26 genes.
The model file names no subsystems; reactions are grouped by the subsystem or pathway that their identifiers have in BiGG, VMH, KEGG or MetaCyc, so a group may be only a fragment of its pathway.

reaction | equation | compartment | EC | gene rule | PMID
ATP:CMP phosphotransferase | ATP + CMP + H+ <-> ADP + CDP | cytosol | 2.7.4.14, 2.7.4.25 | MAE_RS23610 | -
2'-Deoxycytidine diphosphate:oxidized-thioredoxin 2'-oxidoreductase | CDP + trdrd -> H2O + dCDP + trdox | cytosol | 1.17.4.1 | MAE_RS18860 or MAE_RS18890 | -
ATP:dCDP phosphotransferase | ATP + dCDP <-> ADP + dCTP | cytosol | 2.7.4.6 | MAE_RS24705 | -
ATP:dCMP phosphotransferase | ATP + H+ + dCMP <-> ADP + dCDP | cytosol | 2.7.4.14, 2.7.4.25 | MAE_RS23610 | -
NADPH:oxidized-thioredoxin oxidoreductase | NADPH + H+ + trdox <-> NADP + trdrd | cytosol | 1.6.4.5, 1.8.1.9 | MAE_RS22970 | -
2'-Deoxyuridine 5'-diphosphate:oxidized-thioredoxin 2'-oxidoreductase | UDP + trdrd -> H2O + dUDP + trdox | cytosol | 1.17.4.1 | MAE_RS18860 or MAE_RS18890 | -
ATP:dUDP phosphotransferase | ATP + dUDP <-> ADP + dUTP | cytosol | 2.7.4.6 | MAE_RS24705 | -
ATP:dUMP phosphotransferase | ADP + dUDP -> ATP + H+ + dUMP | cytosol | 2.7.4.4, 2.7.4.9 | - | -
2'-Deoxyuridine 5'-monophosphate phosphohydrolase | H2O + dUMP -> Phosphate + Deoxyuridine | cytosol | 3.1.3.5 | MAE_RS21990 | -
5,10-Methylenetetrahydrofolate:dUMP C-methyltransferase | 5-10-Methylenetetrahydrofolate + dUMP -> dTMP + Dihydrofolate | cytosol | 2.1.1.45 | MAE_RS18440 | -
ATP:dTMP phosphotransferase | ATP + H+ + dTMP <-> ADP + dTDP | cytosol | 2.7.4.12, 2.7.4.13, 2.7.4.9 | MAE_RS18445 | -
ATP:dTDP phosphotransferase | ATP + dTDP <-> ADP + TTP | cytosol | 2.7.4.6 | MAE_RS24705 | -
ATP:CDP phosphotransferase | ATP + CDP <-> ADP + CTP | cytosol | 2.7.4.6 | MAE_RS24705 | -
UTP:ammonia ligase(ADP-forming) | ATP + NH3 + UTP <-> ADP + Phosphate + CTP + 2 H+ | cytosol | 6.3.4.2 | MAE_RS06380 | -
Cytosine aminohydrolase | H2O + H+ + Cytosine -> NH3 + Uracil | cytosol | 3.5.4.1 | MAE_RS02435 | -
uracil hydro-lyase (adding D-ribose 5-phosphate;pseudouridine-5'-phosphate-forming) | Uracil + ribose-5-phosphate -> H2O + Pseudouridine 5'-phosphate | cytosol | 3.2.-.-, 4.2.1.70 | (MAE_RS22830 and MAE_RS12280) or (MAE_RS22660 and MAE_RS10045) | -
UMP:diphosphate phospho-alpha-D-ribosyltransferase | Uracil + PRPP -> PPi + H+ + UMP | cytosol | 2.4.2.9 | MAE_RS09560 and MAE_RS11900 | -
UDP-glucose glucophosphohydrolase | 2 H+ + Glucose-1-phosphate + UMP -> H2O + UDP-glucose | cytosol | 3.6.1.45, 3.6.1.8, 3.6.1.9 | - | -
ATP:UMP phosphotransferase | ATP + H+ + UMP -> ADP + UDP | cytosol | 2.7.4.14, 2.7.4.22, 2.7.4.4 | - | -
Uridine:phosphate alpha-D-ribosyltransferase | Phosphate + Uridine <-> Uracil + Ribose 1-phosphate | cytosol | 2.4.2.2, 2.4.2.3 | MAE_RS07165 | -
Orotidine-5'-phosphate:diphosphate phospho-alpha-D-ribosyl-transferase | PRPP + Orotate -> PPi + H+ + Orotidylic acid | cytosol | 2.4.2.10 | MAE_RS12385 and MAE_RS24590 | -
orotidine-5'-phosphate carboxy-lyase (UMP-forming) | H+ + Orotidylic acid -> CO2 + UMP | cytosol | 4.1.1.23 | MAE_RS12385 and MAE_RS16570 | -
(S)-Dihydroorotate amidohydrolase | H2O + S-Dihydroorotate <-> H+ + N-Carbamoyl-L-aspartate | cytosol | 3.5.2.3 | MAE_RS03700 and MAE_RS06240 | -
ITP:cytidine 5'-phosphotransferase | ITP + Cytidine <-> CMP + H+ + IDP | cytosol | 2.7.1.48 | MAE_RS23610 | -
5-Methylcytosine aminohydrolase | H2O + H+ + 5-Methylcytosine -> NH3 + Thymine | cytosol | 3.5.4.1 | MAE_RS02435 | -
hydrogen-carbonate:L-glutamine amido-ligase (ADP-forming, carbamate-phosphorylating) | H2O + 2 ATP + L-Glutamine + H2CO3 -> 2 ADP + Phosphate + L-Glutamate + 2 H+ + Carbamoylphosphate | cytosol | 6.3.5.5 | MAE_RS12410 and MAE_RS21880 | -
Carbamoyl-phosphate:L-aspartate carbamoyltransferase | L-Aspartate + Carbamoylphosphate -> Phosphate + H+ + N-Carbamoyl-L-aspartate | cytosol | 2.1.3.2 | MAE_RS17715 | -
Deoxycytidine aminohydrolase | H2O + H+ + Deoxycytidine -> NH3 + Deoxyuridine | cytosol | 3.5.4.14, 3.5.4.5 | MAE_RS13895 | -
Cytidine aminohydrolase | H2O + H+ + Cytidine -> NH3 + Uridine | cytosol | 3.5.4.5 | MAE_RS13895 | -
ATP:UDP phosphotransferase | ATP + UDP <-> ADP + UTP | cytosol | 2.7.4.6 | MAE_RS24705 | -
UTP:L-glutamine amido-ligase (ADP-forming) | H2O + ATP + L-Glutamine + UTP -> ADP + Phosphate + L-Glutamate + CTP + 2 H+ | cytosol | 6.3.4.2 | MAE_RS06380 | -

Genes: MAE_RS23610, MAE_RS24705, MAE_RS12385, MAE_RS16570, MAE_RS02435, MAE_RS24590, MAE_RS03700, MAE_RS06240, MAE_RS22830, MAE_RS12280, MAE_RS22660, MAE_RS10045, MAE_RS09560, MAE_RS11900, MAE_RS06380, MAE_RS17715, MAE_RS12410, MAE_RS21880, MAE_RS07165, MAE_RS13895, MAE_RS18860, MAE_RS18890, MAE_RS21990, MAE_RS18445, MAE_RS22970, MAE_RS18440

Subsystem: Pyrimidine metabolism